Methane metabolism in Chlorobium phaeobacteroides DSM 266
Subsystem of KBase model GCF_000015125.1, a genome-scale metabolic model of Chlorobium phaeobacteroides DSM 266. It holds 4 reactions and 6 genes.
The model file names no subsystems; reactions are grouped by the subsystem or pathway that their identifiers have in BiGG, VMH, KEGG or MetaCyc, so a group may be only a fragment of its pathway.

1. Coenzyme B:coenzyme M:methanophenazine oxidoreductase (rxn03126_c0), EC 1.8.98.1
   H+ + CoM-S-S-CoB + Dihydromethanophenazine → CoM + HTP + Methanophenazine  (cytosol)
   Genes: CPHA266_RS06490 or CPHA266_RS06485

2. ATP:D-fructose-6-phosphate 1-phosphotransferase (rxn00545_c0), EC 2.7.1.11
   ATP + D-fructose-6-phosphate ⇌ ADP + H+ + D-fructose-1,6-bisphosphate  (cytosol)
   Genes: CPHA266_RS03060 and CPHA266_RS13455

3. D-Fructose-1,6-bisphosphate 1-phosphohydrolase (rxn00549_c0), EC 3.1.3.11
   H2O + D-fructose-1,6-bisphosphate → Phosphate + D-fructose-6-phosphate  (cytosol)
   Genes: CPHA266_RS03575

4. D-fructose-1,6-bisphosphate D-glyceraldehyde-3-phosphate-lyase (glycerone-phosphate-forming) (rxn00786_c0), EC 4.1.2.13
   D-fructose-1,6-bisphosphate ⇌ Glycerone-phosphate + Glyceraldehyde3-phosphate  (cytosol)
   Genes: CPHA266_RS06835